B_wexlerae (DriesClose/Validation-PaRMMoSaHN): glycolysis III (from glucose)
Organism: an organism or community that the file does not name
42 reactions and 13 genes.

1. ATP:D-glucose 6-phosphotransferase (rxn00216_c0), EC 2.7.1.1, 2.7.1.2
   D-Glucose + ATP => H+ + ADP + D-glucose-6-phosphate  (cytosol)
   Genes: KMAKEL_04470
   KEGG R00299; MetaNetX MNXR100612

2. D-glucose-6-phosphate aldose-ketose-isomerase (rxn00558_c0), EC 5.3.1.9
   D-glucose-6-phosphate <=> D-fructose-6-phosphate  (cytosol)
   Genes: KMAKEL_10555
   KEGG R00771; MetaNetX MNXR106678

3. ATP:D-fructose-6-phosphate 1-phosphotransferase (rxn00545_c0), EC 2.7.1.11
   ATP + D-fructose-6-phosphate => H+ + ADP + D-fructose-1,6-bisphosphate  (cytosol)
   Genes: KMAKEL_06365 or KMAKEL_07600
   KEGG R00756; MetaNetX MNXR106666

4. D-fructose-1,6-bisphosphate D-glyceraldehyde-3-phosphate-lyase (glycerone-phosphate-forming) (rxn00786_c0), EC 4.1.2.13, 4.1.2.7
   D-fructose-1,6-bisphosphate <=> Glycerone-phosphate + Glyceraldehyde3-phosphate  (cytosol)
   Genes: KMAKEL_03410
   KEGG R01068; MetaNetX MNXR99459

5. D-glyceraldehyde-3-phosphate aldose-ketose-isomerase (rxn00747_c0), EC 5.3.1.1
   Glyceraldehyde3-phosphate <=> Glycerone-phosphate  (cytosol)
   Genes: KMAKEL_15715
   KEGG R01015; MetaNetX MNXR104918

6. Sedoheptulose 1,7-bisphosphate D-glyceraldehyde-3-phosphate-lyase (rxn01334_c0), EC 4.1.2.13, 4.1.2.7
   Sedoheptulose 1,7-bisphosphate <=> Glycerone-phosphate + D-Erythrose4-phosphate  (cytosol)
   Genes: KMAKEL_03410
   KEGG R01829; MetaNetX MNXR99461

7. D-Fructose 1-phosphate D-glyceraldehyde-3-phosphate-lyase (rxn01870_c0), EC 4.1.2.13, 4.1.2.7
   D-fructose-1-phosphate <=> Glycerone-phosphate + D-Glyceraldehyde  (cytosol)
   Genes: KMAKEL_03410
   KEGG R02568; MetaNetX MNXR99460

8. beta-D-fructose-1,6-bisphosphate D-glyceraldehyde-3-phosphate-lyase (glycerone-phosphate-forming) (rxn15116_c0), EC 4.1.2.13, 4.1.2.7
   1,6-di-O-phosphonato-beta-D-fructofuranose <=> Glycerone-phosphate + Glyceraldehyde3-phosphate  (cytosol)
   Genes: KMAKEL_03410

9. D-Glyceraldehyde-3-phosphate:NAD+ oxidoreductase(phosphorylating) (rxn00781_c0), EC 1.2.1.12
   Phosphate + NAD + Glyceraldehyde3-phosphate <=> H+ + NADH + 1,3-Bisphospho-D-glycerate  (cytosol)
   Genes: KMAKEL_15705
   KEGG R01061; MetaNetX MNXR100040

10. ATP:3-phospho-D-glycerate 1-phosphotransferase (rxn01100_c0), EC 2.7.2.3
   ATP + 3-Phosphoglycerate <=> ADP + 1,3-Bisphospho-D-glycerate  (cytosol)
   Genes: KMAKEL_15710
   KEGG R01512; MetaNetX MNXR102538

11. CTP:D-fructose-6-phosphate 1-phosphotransferase (rxn00554_c0), EC 2.7.1.11
   CTP + D-fructose-6-phosphate => H+ + CDP + D-fructose-1,6-bisphosphate  (cytosol)
   Genes: KMAKEL_06365 or KMAKEL_07600
   KEGG R00767; MetaNetX MNXR106674

12. CTP:pyruvate 2-O-phosphotransferase (rxn00411_c0), EC 2.7.1.40
   H+ + Phosphoenolpyruvate + CDP => Pyruvate + CTP  (cytosol)
   Genes: KMAKEL_13510
   KEGG R00572; MetaNetX MNXR103373

13. CTP:Sedoheptulose 7-phosphate 1-phosphotransferase (rxn01346_c0), EC 2.7.1.11
   CTP + Sedoheptulose7-phosphate => H+ + CDP + Sedoheptulose 1,7-bisphosphate  (cytosol)
   Genes: KMAKEL_06365 or KMAKEL_07600

14. CTP:D-Tagatose 6-phosphate 1-phosphotransferase (rxn02315_c0), EC 2.7.1.11
   CTP + D-Tagatose 6-phosphate => H+ + CDP + D-Tagatose 1,6-biphosphate  (cytosol)
   Genes: KMAKEL_06365 or KMAKEL_07600
   KEGG R03237; MetaNetX MNXR108039

15. CTP:D-fructose-6-phosphate 1-phosphotransferase (rxn15063_c0), EC 2.7.1.11
   CTP + 6-O-phosphonato-beta-D-fructofuranose => H+ + CDP + 1,6-di-O-phosphonato-beta-D-fructofuranose  (cytosol)
   Genes: KMAKEL_06365 or KMAKEL_07600

16. UTP:D-fructose-6-phosphate 1-phosphotransferase (rxn00556_c0), EC 2.7.1.11
   UTP + D-fructose-6-phosphate => H+ + UDP + D-fructose-1,6-bisphosphate  (cytosol)
   Genes: KMAKEL_06365 or KMAKEL_07600
   KEGG R00769; MetaNetX MNXR106676

17. ITP:D-fructose-6-phosphate 1-phosphotransferase (rxn00557_c0), EC 2.7.1.11
   ITP + D-fructose-6-phosphate => H+ + IDP + D-fructose-1,6-bisphosphate  (cytosol)
   Genes: KMAKEL_06365 or KMAKEL_07600
   KEGG R00770; MetaNetX MNXR106677

18. ITP:pyruvate 2-O-phosphotransferase (rxn00517_c0), EC 2.7.1.40
   H+ + Phosphoenolpyruvate + IDP => Pyruvate + ITP  (cytosol)
   Genes: KMAKEL_13510
   KEGG R00724; MetaNetX MNXR103374

19. ITP:Sedoheptulose 7-phosphate 1-phosphotransferase (rxn01348_c0), EC 2.7.1.11
   ITP + Sedoheptulose7-phosphate => H+ + IDP + Sedoheptulose 1,7-bisphosphate  (cytosol)
   Genes: KMAKEL_06365 or KMAKEL_07600

20. ITP:D-Tagatose 6-phosphate 1-phosphotransferase (rxn02317_c0), EC 2.7.1.11
   ITP + D-Tagatose 6-phosphate => H+ + IDP + D-Tagatose 1,6-biphosphate  (cytosol)
   Genes: KMAKEL_06365 or KMAKEL_07600
   KEGG R03239; MetaNetX MNXR108041

21. ITP:D-fructose-6-phosphate 1-phosphotransferase (rxn15066_c0), EC 2.7.1.11
   ITP + 6-O-phosphonato-beta-D-fructofuranose => H+ + IDP + 1,6-di-O-phosphonato-beta-D-fructofuranose  (cytosol)
   Genes: KMAKEL_06365 or KMAKEL_07600

22. beta-D-Glucose 6-phosphate ketol-isomerase (rxn02380_c0), EC 5.3.1.9
   beta-D-Glucose 6-phosphate <=> D-fructose-6-phosphate  (cytosol)
   Genes: KMAKEL_10555

23. alpha-D-Glucose 6-phosphate ketol-isomerase (rxn01977_c0), EC 5.3.1.9
   D-glucose-6-phosphate <=> beta-D-Glucose 6-phosphate  (cytosol)
   Genes: KMAKEL_10555

24. 2-phospho-D-glycerate hydro-lyase (phosphoenolpyruvate-forming) (rxn00459_c0), EC 4.2.1.11
   2-Phospho-D-glycerate <=> H2O + Phosphoenolpyruvate  (cytosol)
   Genes: KMAKEL_01770 or KMAKEL_20325
   KEGG R00658; MetaNetX MNXR97932

25. ATP:pyruvate 2-O-phosphotransferase (rxn00148_c0), EC 2.7.1.40
   H+ + ADP + Phosphoenolpyruvate => Pyruvate + ATP  (cytosol)
   Genes: KMAKEL_13510
   KEGG R00200; MetaNetX MNXR103371

26. GTP:pyruvate 2-O-phosphotransferase (rxn00304_c0), EC 2.7.1.40
   H+ + Phosphoenolpyruvate + GDP => Pyruvate + GTP  (cytosol)
   Genes: KMAKEL_13510
   KEGG R00430; MetaNetX MNXR100460

27. UTP:pyruvate 2-O-phosphotransferase (rxn00460_c0), EC 2.7.1.40
   H+ + UDP + Phosphoenolpyruvate => Pyruvate + UTP  (cytosol)
   Genes: KMAKEL_13510
   KEGG R00659; MetaNetX MNXR103372

28. UTP:Sedoheptulose 7-phosphate 1-phosphotransferase (rxn01347_c0), EC 2.7.1.11
   UTP + Sedoheptulose7-phosphate => H+ + UDP + Sedoheptulose 1,7-bisphosphate  (cytosol)
   Genes: KMAKEL_06365 or KMAKEL_07600

29. UTP:D-Tagatose 6-phosphate 1-phosphotransferase (rxn02316_c0), EC 2.7.1.11
   UTP + D-Tagatose 6-phosphate => H+ + UDP + D-Tagatose 1,6-biphosphate  (cytosol)
   Genes: KMAKEL_06365 or KMAKEL_07600
   KEGG R03238; MetaNetX MNXR108040

30. UTP:D-fructose-6-phosphate 1-phosphotransferase (rxn15065_c0), EC 2.7.1.11
   UTP + 6-O-phosphonato-beta-D-fructofuranose => H+ + UDP + 1,6-di-O-phosphonato-beta-D-fructofuranose  (cytosol)
   Genes: KMAKEL_06365 or KMAKEL_07600

31. dATP:pyruvate 2-O-phosphotransferase (rxn00840_c0), EC 2.7.1.40
   H+ + Phosphoenolpyruvate + dADP => Pyruvate + dATP  (cytosol)
   Genes: KMAKEL_13510
   KEGG R01138; MetaNetX MNXR97145

32. dGTP:pyruvate 2-O-phosphotransferase (rxn01354_c0), EC 2.7.1.40
   H+ + Phosphoenolpyruvate + dGDP => Pyruvate + dGTP  (cytosol)
   Genes: KMAKEL_13510
   KEGG R01858; MetaNetX MNXR95613

33. NTP:pyruvate O2-phosphotransferase (rxn01667_c0), EC 2.7.1.40
   H+ + Phosphoenolpyruvate + NDP => Pyruvate + NTP  (cytosol)
   Genes: KMAKEL_13510
   KEGG R02320; MetaNetX MNXR107441

34. 2,3-bisphospho-D-glycerate 2-phosphohydrolase (rxn01104_c0), EC 5.4.2.11, 3.1.3.13
   H2O + DPG => Phosphate + 2 H+ + 3-Phosphoglycerate  (cytosol)

35. 2-Phospho-D-glycerate 2,3-phosphomutase (rxn01106_c0), EC 5.4.2.12
   2-Phospho-D-glycerate <=> 3-Phosphoglycerate  (cytosol)
   Genes: KMAKEL_15750
   KEGG R01518; MetaNetX MNXR102547

36. ATP:beta-D-glucose 6-phosphotransferase (rxn01169_c0), EC 2.7.1.1, 2.7.1.2
   beta-D-Glucose + ATP => H+ + ADP + beta-D-Glucose 6-phosphate  (cytosol)
   Genes: KMAKEL_04470
   KEGG R01600; MetaNetX MNXR107081

37. ATP:Sedoheptulose 7-phosphate 1-phosphotransferase (rxn01343_c0), EC 2.7.1.11
   ATP + Sedoheptulose7-phosphate => H+ + ADP + Sedoheptulose 1,7-bisphosphate  (cytosol)
   Genes: KMAKEL_06365 or KMAKEL_07600
   KEGG R01843; MetaNetX MNXR102510

38. ATP:D-tagatose-6-phosphate 1-phosphotransferase (rxn02314_c0), EC 2.7.1.11
   ATP + D-Tagatose 6-phosphate => H+ + ADP + D-Tagatose 1,6-biphosphate  (cytosol)
   Genes: KMAKEL_06365 or KMAKEL_07600 or KMAKEL_17860
   KEGG R03236; MetaNetX MNXR102509

39. 3-Phospho-D-erythronate hydro-lyase (rxn02936_c0), EC 4.2.1.11
   3-Phospho-D-erythronate <=> H2O + Phosphoenol-4-deoxy-3-tetrulosonate  (cytosol)
   Genes: KMAKEL_01770 or KMAKEL_20325
   KEGG R04206; MetaNetX MNXR108733

40. ATP:alpha-D-glucose 6-phosphotransferase (rxn15249_c0), EC 2.7.1.1, 2.7.1.2
   ATP + ALPHA-D-GLUCOSE => H+ + ADP + 6-O-phosphonato-alpha-D-glucopyranose  (cytosol)
   Genes: KMAKEL_04470

41. alpha-D-Glucose 6-phosphate ketol-isomerase (rxn15364_c0), EC 5.3.1.9
   6-O-phosphonato-alpha-D-glucopyranose <=> 6-O-phosphonato-beta-D-fructofuranose  (cytosol)
   Genes: KMAKEL_10555

42. ATP:D-fructose-6-phosphate 1-phosphotransferase (rxn15493_c0), EC 2.7.1.11
   ATP + 6-O-phosphonato-beta-D-fructofuranose => H+ + ADP + 1,6-di-O-phosphonato-beta-D-fructofuranose  (cytosol)
   Genes: KMAKEL_06365 or KMAKEL_07600

Genes: KMAKEL_13510, KMAKEL_04470, KMAKEL_01770, KMAKEL_20325, KMAKEL_06365, KMAKEL_07600, KMAKEL_10555, KMAKEL_15715, KMAKEL_15705, KMAKEL_03410, KMAKEL_15710, KMAKEL_15750, KMAKEL_17860